# Flagellar assembly - Streptococcus thermophilus ASCC 1275
KEGG pathway sthe02040
Organism: Streptococcus thermophilus ASCC 1275 (Prokaryotes > Bacteria > Bacilli > Streptococcus)
Projected from a reference pathway through KEGG orthologs, so not all of it need apply to this organism.
Only part of this genome's gene assignments is listed here.
Class: Cellular Processes > Cell motility

[Genes]
T303_09105: amino acid ABC transporter substrate-binding protein [K02424]
T303_08270: RNA polymerase primary sigma factor [K03086]
